# Cardiolipin Biosynthesis CL(i-15:0/i-20:0/i-21:0/25:0) (SMP0480584, PW502726)

Organism: Homo sapiens
Category: Metabolite Pathway / Metabolic

## Summary
Cardiolipin (CL) is an important component of the inner mitochondrial membrane where it constitutes about 20% of the total lipid composition. It is essential for the optimal function of numerous enzymes that are involved in mitochondrial energy metabolism (Wikipedia). Cardiolipin biosynthesis occurs mainly in the mitochondria, but there also exists an alternative synthesis route for CDP-diacylglycerol that takes place in the endoplasmic reticulum. This second route may supplement this pathway. All membrane-localized enzymes are coloured dark green in the image. First, dihydroxyacetone phosphate (or glycerone phosphate) from glycolysis is used by the cytosolic enzyme glycerol-3-phosphate dehydrogenase [NAD(+)] to synthesize sn-glycerol 3-phosphate. Second, the mitochondrial outer membrane enzyme glycerol-3-phosphate acyltransferase esterifies an acyl-group to the sn-1 position of sn-glycerol 3-phosphate to form 1-acyl-sn-glycerol 3-phosphate (lysophosphatidic acid or LPA). Third, the enzyme 1-acyl-sn-glycerol-3-phosphate acyltransferase converts LPA into phosphatidic acid (PA or 1,2-diacyl-sn-glycerol 3-phosphate) by esterifying an acyl-group to the sn-2 position of the glycerol backbone. PA is then transferred to the inner mitochondrial membrane to continue cardiolipin synthesis. Fourth, magnesium-dependent phosphatidate cytidylyltransferase catalyzes the conversion of PA into CDP-diacylglycerol. Fifth, CDP-diacylglycerol--glycerol-3-phosphate 3-phosphatidyltransferase synthesizes phosphatidylglycerophosphate (PGP). Sixth, phosphatidylglycerophosphatase and protein-tyrosine phosphatase dephosphorylates PGP to form phosphatidylglycerol (PG). Last, cardiolipin synthase catalyzes the synthesis of cardiolipin by transferring a phosphatidyl group from a second CDP-diacylglycerol to PG. It requires a divalent metal cation cofactor.

## Reactions among these elements
1. Dihydroxyacetone phosphate + NADH => Glycerol 3-phosphate + NAD; catalysed by Glycerol-3-phosphate dehydrogenase [NAD(+)], cytoplasmic (GPD1)
2. Isopentadecanoyl-CoA + Glycerol 3-phosphate => Coenzyme A + LysoPA(i-15:0/0:0); catalysed by Glycerol-3-phosphate acyltransferase

## Proteins
Glycerol-3-phosphate dehydrogenase [NAD(+)], cytoplasmic (GPD1, P21695); 1-Acyl-sn-glycerol-3-phosphate acyltransferase epsilon (AGPAT5, Q9NUQ2); Phosphatidate cytidylyltransferase 2 (CDS2, O95674); CDP-diacylglycerol--glycerol-3-phosphate 3-phosphatidyltransferase, mitochondrial (PGS1, Q32NB8); Phosphatidylglycerophosphatase and protein-tyrosine phosphatase 1 (PTPMT1, Q8WUK0); Cardiolipin synthase (CRLS1, Q9UJA2); Glycerol-3-phosphate acyltransferase

## Genes in the diagram
GPAM

## Metabolites
CDP-DG(i-15:0/i-20:0); Coenzyme A; Cytidine monophosphate; Cytidine triphosphate; Dihydroxyacetone phosphate; Glycerol 3-phosphate; Hydrogen Ion; Isoeicosanoyl-CoA; Isopentadecanoyl-CoA; LysoPA(i-15:0/0:0); NAD; NADH; PG(16:0/16:0); Phosphate; Pyrophosphate; Water

## References
PMID 16678169, PMID 21173190, PMID 22409430, PMID 24549054, PMID 7772607, PMID 14702039, PMID 17974005